# Biosynthesis of secondary metabolites - Equus asinus (ass) (part 3 of 3)
KEGG pathway eai01110
Organism: Equus asinus (ass) (Eukaryotes > Animals > Mammals > Perissodactyla)
Projected from a reference pathway through KEGG orthologs, so not all of it need apply to this organism.

[Further reactions]
N6-(L-1,3-Dicarboxypropyl)-L-lysine <=> L-Lysine. N6-(L-1,3-Dicarboxypropyl)-L-lysine + NADP+ + H2O <=> L-Lysine + 2-Oxoglutarate + NADPH + H+ (R00716, EC 1.5.1.8). Catalysed by alpha-aminoadipic semialdehyde synthase: AASS.
L-2-Aminoadipate <=> L-2-Aminoadipate 6-semialdehyde. L-2-Aminoadipate 6-semialdehyde + NAD+ + H2O <=> L-2-Aminoadipate + NADH + H+ (R03102, EC 1.2.1.31). Catalysed by aldehyde dehydrogenase family 7 member A1: ALDH7A1.
L-2-Aminoadipate <=> L-2-Aminoadipate 6-semialdehyde. L-2-Aminoadipate 6-semialdehyde + NADP+ + H2O <=> L-2-Aminoadipate + NADPH + H+ (R03103, EC 1.2.1.31). Catalysed by aldehyde dehydrogenase family 7 member A1: ALDH7A1.
Cephalosporin C <=> (7R)-7-(5-Carboxy-5-oxopentanoyl)aminocephalosporinate. Cephalosporin C + H2O + Oxygen <=> (7R)-7-(5-Carboxy-5-oxopentanoyl)aminocephalosporinate + Ammonia + Hydrogen peroxide (R07400, EC 1.4.3.3). Catalysed by D-amino-acid oxidase: DAO (106848086).
S-Adenosyl-L-methionine <=> S-Adenosylmethioninamine. S-Adenosyl-L-methionine + H+ <=> S-Adenosylmethioninamine + CO2 (R00178, EC 4.1.1.50). Catalysed by S-adenosylmethionine decarboxylase: 106832226, 106835473, AMD1 (106847060).
L-Arginine <=> Urea + L-Ornithine. L-Arginine + H2O <=> L-Ornithine + Urea (R00551, EC 3.5.3.1). Catalysed by arginase: ARG1 (106835383), ARG2 (106844773).
L-Arginine <=> L-Citrulline. 2 L-Arginine + 4 Oxygen + 3 NADPH + 3 H+ <=> 2 Nitric oxide + 2 L-Citrulline + 3 NADP+ + 4 H2O (R00557, EC 1.14.13.39). Catalysed by nitric-oxide synthase, brain: NOS1 (106839766); nitric-oxide synthase, inducible: NOS2 (106844596); nitric-oxide synthase, endothelial: NOS3 (106823361).
L-Arginine <=> Agmatine. L-Arginine <=> Agmatine + CO2 (R00566, EC 4.1.1.19). Catalysed by arginine decarboxylase: AZIN2 (106829030).
Propanoyl-CoA <=> (S)-Methylmalonyl-CoA. ATP + Propanoyl-CoA + HCO3- <=> ADP + Orthophosphate + (S)-Methylmalonyl-CoA (R01859, EC 6.4.1.3). Catalysed by propionyl-CoA carboxylase alpha subunit: PCCA (106829921); propionyl-CoA carboxylase beta subunit: PCCB (106823176).
Isocitrate <=> 2-Oxoglutarate. Isocitrate + NAD+ <=> 2-Oxoglutarate + CO2 + NADH + H+ (R00709, EC 1.1.1.41). Catalysed by isocitrate dehydrogenase (NAD+): IDH3B (106823126), IDH3G (106825620), 106831328, IDH3A (106840824).
Isocitrate <=> Oxalosuccinate. Isocitrate + NADP+ <=> Oxalosuccinate + NADPH + H+ (R01899, EC 1.1.1.42). Catalysed by isocitrate dehydrogenase: IDH1 (106828170), IDH2 (106832034).
Oxalosuccinate <=> 2-Oxoglutarate. Oxalosuccinate <=> 2-Oxoglutarate + CO2 (R00268, EC 1.1.1.42). Catalysed by isocitrate dehydrogenase: IDH1, IDH2.
(S)-Malate <=> Fumarate. (S)-Malate <=> Fumarate + H2O (R01082, EC 4.2.1.2). Catalysed by fumarate hydratase, class II: FH (106842424).
D-Glucose 1-phosphate <=> alpha-D-Glucose 6-phosphate (R00959, EC 5.4.2.2). Catalysed by phosphoglucomutase: PGM1 (106840151); phosphoglucomutase / phosphopentomutase: PGM2 (106842676).
alpha-D-Glucose 6-phosphate <=> beta-D-Glucose 6-phosphate (R02739, EC 5.3.1.9). Catalysed by glucose-6-phosphate isomerase: GPI (106829195).
beta-D-Glucose 6-phosphate <=> D-Glucono-1,5-lactone 6-phosphate. beta-D-Glucose 6-phosphate + NADP+ <=> D-Glucono-1,5-lactone 6-phosphate + NADPH + H+ (R02736, EC 1.1.1.363, 1.1.1.49). Catalysed by glucose-6-phosphate 1-dehydrogenase: G6PD (106826649); hexose-6-phosphate dehydrogenase: H6PD (106826224).
D-Glucono-1,5-lactone 6-phosphate <=> 6-Phospho-D-gluconate. D-Glucono-1,5-lactone 6-phosphate + H2O <=> 6-Phospho-D-gluconate (R02035, EC 3.1.1.31). Catalysed by 6-phosphogluconolactonase: PGLS (106846886); hexose-6-phosphate dehydrogenase: H6PD.
6-Phospho-D-gluconate <=> D-Ribulose 5-phosphate. 6-Phospho-D-gluconate + NADP+ <=> D-Ribulose 5-phosphate + CO2 + NADPH + H+ (R01528, EC 1.1.1.44). Catalysed by 6-phosphogluconate dehydrogenase: PGD (106836687).
6-Phospho-D-gluconate <=> D-Ribulose 5-phosphate. 6-Phospho-D-gluconate + NAD+ <=> D-Ribulose 5-phosphate + CO2 + NADH + H+ (R10221, EC 1.1.1.343). Catalysed by 6-phosphogluconate dehydrogenase: PGD.
beta-D-Glucose 6-phosphate <=> D-Glucono-1,5-lactone 6-phosphate. beta-D-Glucose 6-phosphate + NAD+ <=> D-Glucono-1,5-lactone 6-phosphate + NADH + H+ (R10907, EC 1.1.1.363). Catalysed by glucose-6-phosphate 1-dehydrogenase: G6PD.
alpha-D-Glucose 6-phosphate <=> beta-D-Fructose 6-phosphate (R02740, EC 5.3.1.9). Catalysed by glucose-6-phosphate isomerase: GPI.
alpha-D-Glucose 6-phosphate <=> D-Fructose 6-phosphate (R13199, EC 5.3.1.9). Catalysed by glucose-6-phosphate isomerase: GPI.
D-Glucose 1-phosphate <=> D-Glucose 6-phosphate (R08639, EC 5.4.2.2). Catalysed by phosphoglucomutase: PGM1.
D-Glucose 6-phosphate <=> D-Glucose. ATP + D-Glucose <=> ADP + D-Glucose 6-phosphate (R00299, EC 2.7.1.1, 2.7.1.2). Catalysed by hexokinase: HK3 (106821924), HK2 (106835132), HKDC1 (106845014), HK1 (106845016); glucokinase: GCK (106822865).
D-Glucono-1,5-lactone <=> D-Gluconic acid. D-Glucono-1,5-lactone + H2O <=> D-Gluconic acid (R01519, EC 3.1.1.17). Catalysed by gluconolactonase: RGN (106847998).
D-Gluconic acid <=> 6-Phospho-D-gluconate. ATP + D-Gluconic acid <=> ADP + 6-Phospho-D-gluconate (R01737, EC 2.7.1.12). Catalysed by gluconokinase: IDNK (106823065).
D-Glucose 6-phosphate <=> D-Glucose. D-Glucose 6-phosphate + H2O <=> D-Glucose + Orthophosphate (R00303, EC 3.1.3.9). Catalysed by glucose-6-phosphatase: G6PC1 (106826526), G6PC3 (106836447), G6PC2 (106843713).
D-Glucose 6-phosphate <=> D-Fructose 6-phosphate (R00771, EC 5.3.1.9). Catalysed by glucose-6-phosphate isomerase: GPI.
D-Glucose 6-phosphate <=> 1D-myo-Inositol 3-phosphate (R07324, EC 5.5.1.4). Catalysed by myo-inositol-1-phosphate synthase: ISYNA1 (106825005).
1D-myo-Inositol 3-phosphate <=> myo-Inositol. 1D-myo-Inositol 3-phosphate + H2O <=> myo-Inositol + Orthophosphate (R01187, EC 3.1.3.25). Catalysed by myo-inositol-1(or 4)-monophosphatase: IMPA1 (106822059), IMPA2 (106823410), 123284965.
Starch <=> D-Glucose 1-phosphate. Starch + Orthophosphate <=> Amylose + D-Glucose 1-phosphate (R02111, EC 2.4.1.1). Catalysed by glycogen phosphorylase: PYGB (106827396), PYGM (106833616), PYGL (106839496); glycogen debranching enzyme: AGL (106837787).
Starch <=> Maltose + Dextrin. Starch <=> Dextrin + Maltose (R02112, EC 3.2.1.1). Catalysed by alpha-amylase: 106828097.
Maltodextrin <=> Maltose. Maltodextrin + H2O <=> Maltose (R11262, EC 3.2.1.1). Catalysed by alpha-amylase: 106828097.
alpha,alpha-Trehalose <=> D-Glucose. alpha,alpha-Trehalose + H2O <=> 2 D-Glucose (R00010, EC 3.2.1.28). Catalysed by alpha,alpha-trehalase: 106840334.
Succinate <=> Succinyl-CoA. GTP + Succinate + CoA <=> GDP + Orthophosphate + Succinyl-CoA (R00432, EC 6.2.1.4). Catalysed by succinyl-CoA synthetase alpha subunit: SUCLG1 (106838615); succinyl-CoA synthetase beta subunit: SUCLG2 (106826210), SUCLA2 (106829677).
Succinate <=> Succinyl-CoA. ITP + Succinate + CoA <=> IDP + Orthophosphate + Succinyl-CoA (R00727, EC 6.2.1.4). Catalysed by succinyl-CoA synthetase alpha subunit: SUCLG1; succinyl-CoA synthetase beta subunit: SUCLG2, SUCLA2.
Succinate <=> Fumarate. Quinone + Succinate <=> Hydroquinone + Fumarate (R02164, EC 1.3.5.1). Catalysed by succinate dehydrogenase (ubiquinone) flavoprotein subunit: SDHA (106835869); succinate dehydrogenase (ubiquinone) iron-sulfur subunit: SDHB (106827983); succinate dehydrogenase (ubiquinone) cytochrome b560 subunit: SDHC (106827584); succinate dehydrogenase (ubiquinone) membrane anchor subunit: SDHD (106840217).
L-Threonine <=> Glycine. L-Threonine <=> Glycine + Acetaldehyde (R00751, EC 4.1.2.48). Catalysed by threonine aldolase: 106845253.
L-Threonine <=> 2-Oxobutanoate. L-Threonine <=> 2-Oxobutanoate + Ammonia (R00996, EC 4.3.1.19). Catalysed by L-serine/L-threonine ammonia-lyase: SDSL, SDS.
Fe-coproporphyrin III <=> Coproporphyrin III. Fe-coproporphyrin III + 2 H+ <=> Coproporphyrin III + Fe2+ (R11329, EC 4.99.1.9). Catalysed by protoporphyrin/coproporphyrin ferrochelatase: FECH.
Aminofructose 6-phosphate <=> Iminoerythrose 4-phosphate. Aminofructose 6-phosphate + D-Ribose 5-phosphate <=> Iminoerythrose 4-phosphate + Sedoheptulose 7-phosphate (R06590, EC 2.2.1.1). Catalysed by transketolase: TKT, TKTL1, TKTL2.
Cadaverine <=> 5-Aminopentanal. Cadaverine + H2O + Oxygen <=> 5-Aminopentanal + Ammonia + Hydrogen peroxide (R06740, EC 1.4.3.21). Catalysed by primary-amine oxidase: AOC2, LOC106826525, LOC123275624.
AMP <=> ADP. ADP + H2O <=> AMP + Orthophosphate (R00122, EC 3.6.1.5). Catalysed by apyrase: ENTPD8, ENTPD1, ENTPD3.
AMP <=> ADP. ATP + AMP <=> 2 ADP (R00127, EC 2.7.4.3). Catalysed by adenylate kinase: AK2 (106829031), AK7 (106832623), 106832756, AK5 (106836620), AK4 (106838759), AK8 (106845369), AK1 (106845459); adenylate kinase: AK6 (106838058); adenylate/nucleoside-diphosphate kinase: AK9.
AMP <=> IMP. AMP + H2O <=> IMP + Ammonia (R00181, EC 3.5.4.6). Catalysed by AMP deaminase: AMPD2 (106827361), AMPD3 (106833101), AMPD1 (106835677).
IMP <=> 1-(5'-Phosphoribosyl)-5-formamido-4-imidazolecarboxamide. IMP + H2O <=> 1-(5'-Phosphoribosyl)-5-formamido-4-imidazolecarboxamide (R01127, EC 3.5.4.10). Catalysed by phosphoribosylaminoimidazolecarboxamide formyltransferase / IMP cyclohydrolase: ATIC (106832706).
IMP <=> Xanthosine 5'-phosphate. IMP + NAD+ + H2O <=> Xanthosine 5'-phosphate + NADH + H+ (R01130, EC 1.1.1.205). Catalysed by IMP dehydrogenase: IMPDH2 (106830674), IMPDH1 (106839524).
Xanthosine 5'-phosphate <=> Xanthine. Xanthosine 5'-phosphate + Diphosphate <=> Xanthine + 5-Phospho-alpha-D-ribose 1-diphosphate (R02142, EC 2.4.2.8). Catalysed by hypoxanthine phosphoribosyltransferase: HPRT1 (106823577).
Xanthosine 5'-phosphate <=> Xanthosine. Xanthosine 5'-phosphate + H2O <=> Xanthosine + Orthophosphate (R02719, EC 3.1.3.5). Catalysed by 5'-nucleotidase: NT5C (106830289), NT5C1A (106830585), NT5C1B (106835586), NT5C2 (106838211), NT5DC4 (106838617), NT5M (106840014); 5'-nucleotidase: NT5E (106829131).
Xanthosine <=> Xanthine. Xanthosine + Orthophosphate <=> Xanthine + alpha-D-Ribose 1-phosphate (R02297, EC 2.4.2.1). Catalysed by purine-nucleoside phosphorylase: 106833281, 106833283, 106833284, 106833287.
AMP <=> ADP. Nucleoside triphosphate + AMP <=> NDP + ADP (R00333, EC 2.7.4.10). Catalysed by nucleoside-triphosphate--adenylate kinase: AK3 (106843618).
L-Asparagine <=> L-Aspartate. L-Asparagine + H2O <=> L-Aspartate + Ammonia (R00485, EC 3.5.1.1). Catalysed by L-asparaginase / beta-aspartyl-peptidase: 106826813, ASRGL1 (106833622).
Sulfate <=> Adenylyl sulfate. ATP + Sulfate <=> Diphosphate + Adenylyl sulfate (R00529, EC 2.7.7.4). Catalysed by 3'-phosphoadenosine 5'-phosphosulfate synthase: PAPSS1 (106829819), PAPSS2 (106845894).
L-Asparagine <=> L-Aspartate. ATP + L-Aspartate + L-Glutamine + H2O <=> AMP + Diphosphate + L-Asparagine + L-Glutamate (R00578, EC 6.3.5.4). Catalysed by asparagine synthase (glutamine-hydrolysing): ASNS (106842707).
N-Acetylornithine <=> L-Ornithine. N-Acetylornithine + H2O <=> Acetate + L-Ornithine (R00669, EC 3.5.1.14). Catalysed by aminoacylase: ACY1 (106821753).
(S)-Lactate <=> Pyruvate. (S)-Lactate + NAD+ <=> Pyruvate + NADH + H+ (R00703, EC 1.1.1.27). Catalysed by L-lactate dehydrogenase: LDHB (106825568), 106830550, 106834939, LDHA (106837534), 106837535.
Ethanol <=> Acetaldehyde. Ethanol + NADP+ <=> Acetaldehyde + NADPH + H+ (R00746, EC 1.1.1.2). Catalysed by alcohol dehydrogenase (NADP+): AKR1A1 (106826141).
Ethanol <=> Acetaldehyde. Ethanol + NAD+ <=> Acetaldehyde + NADH + H+ (R00754, EC 1.1.1.1). Catalysed by S-(hydroxymethyl)glutathione dehydrogenase / alcohol dehydrogenase: ADH5 (106846359); alcohol dehydrogenase 1/7: 106827762, 106834449; alcohol dehydrogenase 6: 106827758, 123283859.
5-Phosphoribosylamine <=> 5-Phospho-alpha-D-ribose 1-diphosphate. 5-Phosphoribosylamine + Diphosphate + L-Glutamate <=> L-Glutamine + 5-Phospho-alpha-D-ribose 1-diphosphate + H2O (R01072, EC 2.4.2.14). Catalysed by amidophosphoribosyltransferase: PPAT (106841678).
L-Leucine <=> 4-Methyl-2-oxopentanoate. L-Leucine + 2-Oxoglutarate <=> 4-Methyl-2-oxopentanoate + L-Glutamate (R01090, EC 2.6.1.42). Catalysed by branched-chain amino acid aminotransferase: BCAT1, BCAT2.
Butanoyl-CoA <=> Crotonoyl-CoA. Butanoyl-CoA + FAD <=> FADH2 + Crotonoyl-CoA (R01175, EC 1.3.3.6, 1.3.8.1, 1.3.8.7). Catalysed by acyl-CoA oxidase: ACOX1, ACOX3; butyryl-CoA dehydrogenase: ACADS (106844801); acyl-CoA dehydrogenase: ACADM (106836523); short-chain 2-methylacyl-CoA dehydrogenase: ACADSB (106847757).
alpha-D-Glucose <=> beta-D-Glucose (R01602, EC 5.1.3.3). Catalysed by aldose 1-epimerase: GALM (106825883).
beta-D-Glucose <=> beta-D-Glucose 6-phosphate. ATP + beta-D-Glucose <=> ADP + beta-D-Glucose 6-phosphate (R01600, EC 2.7.1.1, 2.7.1.2). Catalysed by hexokinase: HK3, HK2, HKDC1, HK1; glucokinase: GCK.
beta-D-Glucose <=> beta-D-Glucose 6-phosphate. beta-D-Glucose + ADP <=> beta-D-Glucose 6-phosphate + AMP (R09086, EC 2.7.1.147). Catalysed by ADP-dependent glucokinase: ADPGK (106836645).
alpha-D-Glucose <=> alpha-D-Glucose 6-phosphate. ATP + alpha-D-Glucose <=> ADP + alpha-D-Glucose 6-phosphate (R01786, EC 2.7.1.1, 2.7.1.2). Catalysed by hexokinase: HK3, HK2, HKDC1, HK1; glucokinase: GCK.
(S)-3-Hydroxybutanoyl-CoA <=> Acetoacetyl-CoA. (S)-3-Hydroxybutanoyl-CoA + NAD+ <=> Acetoacetyl-CoA + NADH + H+ (R01975, EC 1.1.1.35). Catalysed by 3-hydroxyacyl-CoA dehydrogenase: HADH (106829815); enoyl-CoA hydratase / 3-hydroxyacyl-CoA dehydrogenase / 3,2-trans-enoyl-CoA isomerase: EHHADH (106834502).
2-Hexaprenyl-3-methyl-5-hydroxy-6-methoxy-1,4-benzoquinone <=> Ubiquinone-6. 2-Hexaprenyl-3-methyl-5-hydroxy-6-methoxy-1,4-benzoquinone + S-Adenosyl-L-methionine <=> Ubiquinone-6 + S-Adenosyl-L-homocysteine (R02175, EC 2.1.1.64). Catalysed by polyprenyldihydroxybenzoate methyltransferase / 3-demethylubiquinol 3-O-methyltransferase: COQ3.
Bilirubin <=> Bilirubin beta-diglucuronide. 2 UDP-glucuronate + Bilirubin <=> 2 UDP + Bilirubin beta-diglucuronide (R02389, EC 2.4.1.17). Catalysed by glucuronosyltransferase: 106826094, 106826096, 106826098, 106838827, 106840157, 106840158, 106840160, 106843227, 106843230, 106843231, 106844762, 106844855, 106844857.
Bilirubin beta-diglucuronide <=> D-Urobilinogen. Bilirubin beta-diglucuronide + 2 H2O + 3 Reduced acceptor <=> D-Urobilinogen + 2 D-Glucuronate + 3 Acceptor (R04979, EC 3.2.1.31). Catalysed by beta-glucuronidase: GUSB (106831857).
Bilirubin <=> Biliverdin. Bilirubin + NAD+ <=> Biliverdin + NADH + H+ (R02391, EC 1.3.1.24). Catalysed by biliverdin reductase: BLVRA (106839159); biliverdin reductase / flavin reductase: BLVRB (106843297).
Bilirubin <=> Biliverdin. Bilirubin + NADP+ <=> Biliverdin + NADPH + H+ (R02393, EC 1.3.1.24). Catalysed by biliverdin reductase: BLVRA; biliverdin reductase / flavin reductase: BLVRB.
Prunasin <=> Mandelonitrile. Prunasin + H2O <=> Mandelonitrile + D-Glucose (R02558, EC 3.2.1.21). Catalysed by beta-glucosidase: 106829631.
Long-chain acyl-CoA <=> Long-chain fatty acid. Long-chain acyl-CoA + H2O <=> Long-chain fatty acid + CoA (R09450, EC 3.1.2.2). Catalysed by acyl-coenzyme A thioesterase 1/2/4: ACOT4 (106827717), 106827718, 106827946, 106827948, 123287150; acyl-coenzyme A thioesterase THEM4: THEM4 (106848358); acyl-coenzyme A thioesterase 7: ACOT7 (106844539); acyl-coenzyme A thioesterase THEM5: THEM5 (106848360).
Long-chain acyl-CoA <=> Long-chain alcohol. Long-chain acyl-CoA + 2 NADPH + 2 H+ <=> Long-chain alcohol + 2 NADP+ + CoA (R10104, EC 1.2.1.84). Catalysed by alcohol-forming fatty acyl-CoA reductase: FAR2 (106832876), FAR1 (106833080).
Prunasin <=> Amygdalin. Prunasin + D-Glucose <=> Amygdalin + H2O (R02985, EC 3.2.1.21). Catalysed by beta-glucosidase: 106829631.
(S)-3-Hydroxybutanoyl-CoA <=> Crotonoyl-CoA. (S)-3-Hydroxybutanoyl-CoA <=> Crotonoyl-CoA + H2O (R03026, EC 4.2.1.17). Catalysed by enoyl-CoA hydratase: ECHS1 (106841083); enoyl-CoA hydratase / 3-hydroxyacyl-CoA dehydrogenase / 3,2-trans-enoyl-CoA isomerase: EHHADH; enoyl-CoA hydratase / long-chain 3-hydroxyacyl-CoA dehydrogenase: HADHA (106840921).
(S)-2-Methylbutanoyl-CoA <=> 2-Methylbut-2-enoyl-CoA. (S)-2-Methylbutanoyl-CoA + Acceptor <=> 2-Methylbut-2-enoyl-CoA + Reduced acceptor (R03172, EC 1.3.8.1, 1.3.8.5, 1.3.8.7). Catalysed by butyryl-CoA dehydrogenase: ACADS; acyl-CoA dehydrogenase: ACADM; short-chain 2-methylacyl-CoA dehydrogenase: ACADSB.
Links (S)-2-Methylbutanoyl-CoA and CoA. (S)-2-Methylbutanoyl-CoA + Enzyme N6-(dihydrolipoyl)lysine <=> CoA + [Dihydrolipoyllysine-residue (2-methylpropanoyl)transferase] S-(2-methylbutanoyl)dihydrolipoyllysine (R03174, EC 2.3.1.168). Catalysed by 2-oxoisovalerate dehydrogenase E2 component (dihydrolipoyl transacylase): DBT (106837779).
Lathosterol <=> 5alpha-Cholest-8-en-3beta-ol (R03353, EC 5.3.3.5). Catalysed by cholestenol Delta-isomerase: EBP.
Calcidiol <=> Vitamin D3. Calcidiol + [Oxidized NADPH---hemoprotein reductase] + H2O <=> Vitamin D3 + [Reduced NADPH---hemoprotein reductase] + Oxygen (R03611, EC 1.14.14.24). Catalysed by vitamin D 25-hydroxylase: CYP2R1 (106830430).
5-Phosphoribosylamine <=> 5'-Phosphoribosylglycinamide. ATP + 5-Phosphoribosylamine + Glycine <=> ADP + Orthophosphate + 5'-Phosphoribosylglycinamide (R04144, EC 6.3.4.13). Catalysed by phosphoribosylamine--glycine ligase / phosphoribosylglycinamide formyltransferase / phosphoribosylformylglycinamidine cyclo-ligase: GART (106832833).
5'-Phosphoribosylglycinamide <=> 5'-Phosphoribosyl-N-formylglycinamide. 10-Formyltetrahydrofolate + 5'-Phosphoribosylglycinamide <=> Tetrahydrofolate + 5'-Phosphoribosyl-N-formylglycinamide (R04325, EC 2.1.2.2). Catalysed by phosphoribosylamine--glycine ligase / phosphoribosylglycinamide formyltransferase / phosphoribosylformylglycinamidine cyclo-ligase: GART.
5'-Phosphoribosyl-N-formylglycinamide <=> 2-(Formamido)-N1-(5'-phosphoribosyl)acetamidine. ATP + 5'-Phosphoribosyl-N-formylglycinamide + L-Glutamine + H2O <=> ADP + Orthophosphate + 2-(Formamido)-N1-(5'-phosphoribosyl)acetamidine + L-Glutamate (R04463, EC 6.3.5.3). Catalysed by phosphoribosylformylglycinamidine synthase: PFAS (106844244).
2-(Formamido)-N1-(5'-phosphoribosyl)acetamidine <=> Aminoimidazole ribotide. ATP + 2-(Formamido)-N1-(5'-phosphoribosyl)acetamidine <=> ADP + Orthophosphate + Aminoimidazole ribotide (R04208, EC 6.3.3.1). Catalysed by phosphoribosylamine--glycine ligase / phosphoribosylglycinamide formyltransferase / phosphoribosylformylglycinamidine cyclo-ligase: GART.
1-(5-Phospho-D-ribosyl)-5-amino-4-imidazolecarboxylate <=> Aminoimidazole ribotide. 1-(5-Phospho-D-ribosyl)-5-amino-4-imidazolecarboxylate <=> Aminoimidazole ribotide + CO2 (R04209, EC 4.1.1.21). Catalysed by phosphoribosylaminoimidazole carboxylase / phosphoribosylaminoimidazole-succinocarboxamide synthase: PAICS (106841680).
1-(5-Phospho-D-ribosyl)-5-amino-4-imidazolecarboxylate <=> 1-(5'-Phosphoribosyl)-5-amino-4-(N-succinocarboxamide)-imidazole. ATP + 1-(5-Phospho-D-ribosyl)-5-amino-4-imidazolecarboxylate + L-Aspartate <=> ADP + Orthophosphate + 1-(5'-Phosphoribosyl)-5-amino-4-(N-succinocarboxamide)-imidazole (R04591, EC 6.3.2.6). Catalysed by phosphoribosylaminoimidazole carboxylase / phosphoribosylaminoimidazole-succinocarboxamide synthase: PAICS.
1-(5'-Phosphoribosyl)-5-amino-4-(N-succinocarboxamide)-imidazole <=> 1-(5'-Phosphoribosyl)-5-amino-4-imidazolecarboxamide. 1-(5'-Phosphoribosyl)-5-amino-4-(N-succinocarboxamide)-imidazole <=> Fumarate + 1-(5'-Phosphoribosyl)-5-amino-4-imidazolecarboxamide (R04559, EC 4.3.2.2). Catalysed by adenylosuccinate lyase: ADSL (106842444).
1-(5'-Phosphoribosyl)-5-amino-4-imidazolecarboxamide <=> 1-(5'-Phosphoribosyl)-5-formamido-4-imidazolecarboxamide. 10-Formyltetrahydrofolate + 1-(5'-Phosphoribosyl)-5-amino-4-imidazolecarboxamide <=> Tetrahydrofolate + 1-(5'-Phosphoribosyl)-5-formamido-4-imidazolecarboxamide (R04560, EC 2.1.2.3). Catalysed by phosphoribosylaminoimidazolecarboxamide formyltransferase / IMP cyclohydrolase: ATIC.
(2S,3S)-3-Hydroxy-2-methylbutanoyl-CoA <=> 2-Methylacetoacetyl-CoA. (2S,3S)-3-Hydroxy-2-methylbutanoyl-CoA + NAD+ <=> 2-Methylacetoacetyl-CoA + NADH + H+ (R04203, EC 1.1.1.178, 1.1.1.35). Catalysed by 3-hydroxyacyl-CoA dehydrogenase: HADH; enoyl-CoA hydratase / 3-hydroxyacyl-CoA dehydrogenase / 3,2-trans-enoyl-CoA isomerase: EHHADH; 3-hydroxyacyl-CoA dehydrogenase / 3-hydroxy-2-methylbutyryl-CoA dehydrogenase: HSD17B10 (106822166).
(2S,3S)-3-Hydroxy-2-methylbutanoyl-CoA <=> 2-Methylbut-2-enoyl-CoA. (2S,3S)-3-Hydroxy-2-methylbutanoyl-CoA <=> 2-Methylbut-2-enoyl-CoA + H2O (R04204, EC 4.2.1.17). Catalysed by enoyl-CoA hydratase: ECHS1; enoyl-CoA hydratase / 3-hydroxyacyl-CoA dehydrogenase / 3,2-trans-enoyl-CoA isomerase: EHHADH; enoyl-CoA hydratase / long-chain 3-hydroxyacyl-CoA dehydrogenase: HADHA.
Lathosterol <=> 7-Dehydrocholesterol. Lathosterol + 2 Ferrocytochrome b5 + Oxygen + 2 H+ <=> 7-Dehydrocholesterol + 2 Ferricytochrome b5 + 2 H2O (R07215, EC 1.14.19.20). Catalysed by Delta7-sterol 5-desaturase: SC5D.
1,7-Dimethylxanthine <=> Caffeine. Caffeine + NADPH + Oxygen + H+ <=> 1,7-Dimethylxanthine + NADP+ + Formaldehyde + H2O (R07939, EC 1.14.14.1). Catalysed by cytochrome P450 family 1 subfamily A2: CYP1A2 (106831265).
1,7-Dimethylxanthine <=> 5-Acetylamino-6-formylamino-3-methyluracil (R07940, EC 2.3.1.5). Catalysed by arylamine N-acetyltransferase: 106833608.
1,7-Dimethylxanthine <=> 1,7-Dimethyluric acid. 1,7-Dimethylxanthine + Oxygen + H2O <=> 1,7-Dimethyluric acid + Hydrogen peroxide (R07977, EC 1.17.3.2). Catalysed by xanthine dehydrogenase/oxidase: LOC106847214 (106847214), LOC106847249 (106847249), XDH (106847250).
alpha-D-Glucose <=> alpha-D-Glucose 6-phosphate. alpha-D-Glucose + ADP <=> alpha-D-Glucose 6-phosphate + AMP (R09085, EC 2.7.1.147). Catalysed by ADP-dependent glucokinase: ADPGK.
Very-long-chain (3R)-3-hydroxyacyl-CoA <=> Very-long-chain 3-oxoacyl-CoA. Very-long-chain (3R)-3-hydroxyacyl-CoA + NADP+ <=> Very-long-chain 3-oxoacyl-CoA + NADPH + H+ (R10826, EC 1.1.1.330). Catalysed by 17beta-estradiol 17-dehydrogenase / very-long-chain 3-oxoacyl-CoA reductase: HSD17B12 (106843965), 106848436.
Very-long-chain (3R)-3-hydroxyacyl-CoA <=> Very-long-chain trans-2,3-dehydroacyl-CoA. Very-long-chain (3R)-3-hydroxyacyl-CoA <=> Very-long-chain trans-2,3-dehydroacyl-CoA + H2O (R10827, EC 4.2.1.134). Catalysed by very-long-chain (3R)-3-hydroxyacyl-CoA dehydratase: HACD2 (106823720), HACD4 (106833939), HACD1 (106834423), HACD3 (106840593).
Very-long-chain trans-2,3-dehydroacyl-CoA <=> Very-long-chain acyl-CoA. Very-long-chain acyl-CoA + NADP+ <=> Very-long-chain trans-2,3-dehydroacyl-CoA + NADPH + H+ (R10828, EC 1.3.1.93). Catalysed by very-long-chain enoyl-CoA reductase: TECR (106844303).
UDP-glucose <=> D-Glucose 1-phosphate. UDP-glucose + H2O <=> UMP + D-Glucose 1-phosphate (R00287, EC 3.6.1.9). Catalysed by ectonucleotide pyrophosphatase/phosphodiesterase family member 1/3: ENPP1 (106823308), ENPP3 (106835388), LOC106835758 (106835758).
UDP-glucose <=> D-Glucose 1-phosphate. UTP + D-Glucose 1-phosphate <=> Diphosphate + UDP-glucose (R00289, EC 2.7.7.9). Catalysed by UTP--glucose-1-phosphate uridylyltransferase: UGP2 (106828369).
UDP-glucose <=> Amylose. UDP-glucose + Amylose <=> UDP + Amylose (R00292, EC 2.4.1.11). Catalysed by glycogen synthase: GYS2 (106825573), GYS1 (106838266); glycogenin: GYG2 (106821913), GYG1 (106829422).
D-Fructose <=> D-Fructose 6-phosphate. ATP + D-Fructose <=> ADP + D-Fructose 6-phosphate (R00760, EC 2.7.1.1). Catalysed by hexokinase: HK3, HK2, HKDC1, HK1.
Sucrose <=> D-Fructose. Sucrose + H2O <=> D-Fructose + D-Glucose (R00801, EC 3.2.1.10, 3.2.1.20, 3.2.1.48). Catalysed by sucrase-isomaltase: SI (106842405); maltase-glucoamylase: MGAM2 (106842570), MGAM (106842605); lysosomal alpha-glucosidase: GAA (106845535); neutral alpha-glucosidase C: GANC (106841337).
(S)-3-Methyl-2-oxopentanoic acid + Enzyme N6-(lipoyl)lysine <=> [Dihydrolipoyllysine-residue (2-methylpropanoyl)transferase] S-(2-methylbutanoyl)dihydrolipoyllysine + CO2 (R04225, EC 1.2.4.4). Catalysed by 2-oxoisovalerate dehydrogenase E1 component subunit alpha: BCKDHA (106843817); 2-oxoisovalerate dehydrogenase E1 component subunit beta: BCKDHB (106842946).
Episterol + 2 Ferrocytochrome b5 + Oxygen + 2 H+ <=> 5,7,24(28)-Ergostatrienol + 2 Ferricytochrome b5 + 2 H2O (R07505). Catalysed by Delta7-sterol 5-desaturase: SC5D.
Enzyme N6-(dihydrolipoyl)lysine + NAD+ <=> Enzyme N6-(lipoyl)lysine + NADH + H+ (R07618, EC 1.8.1.4). Catalysed by dihydrolipoyl dehydrogenase: DLD.

[Other genes on the map]
PDHX (106837492): dihydrolipoamide dehydrogenase-binding protein of pyruvate dehydrogenase complex [K13997]
BPNT2 (106841664): Golgi-resident adenosine 3',5'-bisphosphate 3'-phosphatase [K15759; EC 3.1.3.7]

[Modules complete in this genome]
C10-C20 isoprenoid biosynthesis, non-plant eukaryotes (M00367)
C5 isoprenoid biosynthesis, mevalonate pathway (M00095)
